model (cdalldorf/coralme): Methionine Metabolism
Organism: an organism or community that the file does not name
12 reactions and 14 genes.
The model file names no subsystems; reactions are grouped by the subsystem or pathway that their identifiers have in BiGG, VMH, KEGG or MetaCyc, so a group may be only a fragment of its pathway.

1. Adenosylhomocysteinase (AHCi), EC 3.3.1.1
   S-Adenosyl-L-homocysteine + H2O <-> Adenosine + L-Homocysteine  (cytosol)
   Genes: G_PA14_05620 [JHW37_02060]
   Rhea 21708, 21709; KEGG R00192; MetaNetX MNXR95492

2. Methionine synthase (METS), EC 2.1.1.13, 2.1.1.14
   5-Methyltetrahydrofolate + L-Homocysteine -> H+ + L-Methionine + 5,6,7,8-Tetrahydrofolate  (cytosol)
   Genes: G_PA14_40670 [JHW37_16290] or G_PA14_39590 [JHW37_06930]
   Rhea 11172, 11173; KEGG R00946; MetaNetX MNXR101481

3. Methionine adenosyltransferase (METAT), EC 2.5.1.6
   ATP + H2O + L-Methionine -> S-Adenosyl-L-methionine + Phosphate + Diphosphate  (cytosol)
   Genes: G_PA14_07090 [JHW37_02605]
   Rhea 21080, 21081; KEGG R00177; MetaNetX MNXR101407

4. Methionine oxidation (spontaneous) (METOX1s)
   Hydrogen peroxide + L-Methionine -> H2O + L-Methionine Sulfoxide  (cytosol)
   Genes: PA_s0001
   MetaNetX MNXR101479

5. L-methionine-S-oxide reductase (METSOXR1), EC 1.8.4.13, 1.8.4.14, 1.8.4.11
   L-Methionine Sulfoxide + Reduced thioredoxin -> H2O + L-Methionine + Oxidized thioredoxin  (cytosol)
   Genes: ((G_PA14_66330 [JHW37_26840] or G_PA14_27570 [JHW37_10655]) and G_PA14_69200 [JHW37_28050]) or ((G_PA14_66330 [JHW37_26840] or G_PA14_27570 [JHW37_10655]) and G_PA14_11340 [JHW37_04340])
   KEGG R02025; MetaNetX MNXR101484

6. Methionine oxidation 2 (spontaneous) (METOX2s)
   Hydrogen peroxide + L-Methionine -> H2O + L-methionine-R-sulfoxide  (cytosol)
   Genes: PA_s0001
   MetaNetX MNXR138590

7. L-methionine-R-sulfoxide reductase (METSOXR2), EC 1.8.4.14, 1.8.4.11
   L-methionine-R-sulfoxide + Reduced thioredoxin -> H2O + L-Methionine + Oxidized thioredoxin  (cytosol)
   Genes: ((G_PA14_66330 [JHW37_26840] or G_PA14_27570 [JHW37_10655]) and G_PA14_69200 [JHW37_28050]) or ((G_PA14_66330 [JHW37_26840] or G_PA14_27570 [JHW37_10655]) and G_PA14_11340 [JHW37_04340])
   KEGG R07608; MetaNetX MNXR138594

8. Homoserine O trans acetylase (HSERTA), EC 2.3.1.31
   Acetyl-CoA + L-Homoserine <-> O Acetyl L homoserine + CoA  (cytosol)
   Genes: G_PA14_05080 [JHW37_01845] and G_PA14_05070 [JHW37_01840]
   Rhea 13701, 13702; KEGG R01776; MetaNetX MNXR100736

9. O acetylhomoserine  thiol  lyase (AHSERL2), EC 2.5.1.49, 2.5.1.-
   O Acetyl L homoserine + Hydrogen sulfide -> Acetate + H+ + L-Homocysteine  (cytosol)
   Genes: G_PA14_66440 [JHW37_26875] or G_PA14_23930 [JHW37_09175]
   Rhea 27822, 27823; KEGG R01287; MetaNetX MNXR95631

10. O succinylhomoserine lyase  elimination   reversible (SHSL4r), EC 2.5.1.48, 4.2.99.9, 4.3.1.-, 2.5.1.-
   H2O + O-Succinyl-L-homoserine -> 2-Oxobutanoate + H+ + Ammonium + Succinate  (cytosol)
   Genes: G_PA14_23930 [JHW37_09175]
   KEGG R00999; MetaNetX MNXR104384

11. Cystathionine g lyase (CYSTGL), EC 4.4.1.1
   L-Cystathionine + H2O -> 2-Oxobutanoate + L-Cysteine + Ammonium  (cytosol)
   Genes: G_PA14_05230 [JHW37_01900]
   Rhea 14005, 14006; KEGG R01001; MetaNetX MNXR97012

12. O-succinylhomoserine lyase (L-cysteine) (SHSL1), EC 2.5.1.48, 2.5.1.-
   L-Cysteine + O-Succinyl-L-homoserine -> L-Cystathionine + H+ + Succinate  (cytosol)
   Genes: G_PA14_23930 [JHW37_09175]
   Rhea 20397, 20398; KEGG R03260; MetaNetX MNXR104380